Dorea_longicatena (ChildrenGutMicrobialGEMs): Valine, leucine and isoleucine degradation
Organism: Dorea longicatena
3 reactions.

- 2-Oxoglutarate + L-Leucine <=> L-Glutamate + 4MOP in the cyrosol. L-Leucine:2-oxoglutarate aminotransferase (EC 2.6.1.42), no gene assigned.
- 2-Oxoglutarate + L-Isoleucine <=> L-Glutamate + 3MOP in the cyrosol. L-Isoleucine:2-oxoglutarate aminotransferase (EC 2.6.1.42), no gene assigned.
- 2-Oxoglutarate + L-Valine <=> L-Glutamate + 3-Methyl-2-oxobutanoate in the cyrosol. L-Valine:2-oxoglutarate aminotransferase (EC 2.6.1.42), no gene assigned.